One subsystem of EMBL GEMs Cronobacter sakazakii ATCC 29544, a genome-scale metabolic model of Cronobacter sakazakii ATCC 29544: 3 reactions and 3 genes.
The model file names no subsystems; reactions are grouped by the subsystem or pathway that their identifiers have in BiGG, VMH, KEGG or MetaCyc, so a group may be only a fragment of its pathway.

reaction | equation | compartment | EC | gene rule | PMID
Glycolate oxidase | Glycolate + O2 => Glyoxylate + Hydrogen peroxide | cytosol | 1.1.3.15 | WP_007894095.1 | -
Glyoxylate oxidase | Glyoxylate + H2O + NAD+ => 2 H+ + NADH + Oxalate | cytosol | - | CsakCS931_RS00735 | -
Glyoxylate dehydrogenase | Glyoxylate + H2O + O2 => H+ + Hydrogen peroxide + Oxalate | cytosol | 1.2.3.5 | WP_029039009.1 | -

Genes: CsakCS931_RS00735, WP_029039009.1, WP_007894095.1

Subsystem: Glyoxylate and dicarboxylate metabolism